One subsystem of AGORA2 Photobacterium damselae Phdp Wu 1, a genome-scale metabolic model of Photobacterium damselae Phdp Wu 1, version 2.01: 21 reactions and 30 genes.
Reactions are grouped by the subsystem they have in other AGORA2 strains.

1. 5-deoxyadenosine nuclosidase
   5-Deoxyadenosine + H2O → 5-deoxyribose + Adenine  (cytoplasm)

2. acetylglutamate kinase, EC 2.7.2.8
   N-acetyl-L-glutamate(2-) + ATP → N-acetyl-L-gamma-glutamyl phosphate(3-) + ADP  (cytoplasm)
   Genes: BST98_RS00945

3. acetylornithine transaminase, EC 2.6.1.11
   N(2)-acetyl-L-ornithine + 2-Oxoglutarate ⇌ 2-acetamido-5-oxopentanoate + L-glutamate  (cytoplasm)
   Genes: BST98_RS01055

4. glutamate 5-kinase, EC 2.7.2.11
   ATP + L-glutamate → ADP + L-Glutamate 5-phosphate  (cytoplasm)
   Genes: BST98_RS10870

5. Glutamate-5-semialdehyde dehydrogenase, reversible, EC 1.2.1.41
   L-Glutamate 5-phosphate + H+ + NADPH ⇌ L-Glutamate 5-semialdehyde + NADP+ + phosphate  (cytoplasm)
   Genes: BST98_RS10865

6. Arginine deiminase, EC 3.5.3.6
   L-arginine + H2O → L-citrulline + Ammonium  (cytoplasm)
   Genes: BST98_RS12515

7. arginine decarboxylase, EC 4.1.1.19
   L-arginine + H+ → agmatinium(2+) + CO2  (cytoplasm)
   Genes: BST98_RS09190 or BST98_RS20525 or BST98_RS00330

8. agmatinase, EC 3.5.3.11
   agmatinium(2+) + H2O → Putrescine + Urea  (cytoplasm)
   Genes: BST98_RS07045

9. urease, EC 3.5.1.5
   H2O + 2 H+ + Urea → CO2 + 2 Ammonium  (cytoplasm)
   Genes: (BST98_RS20575 and BST98_RS20580 and BST98_RS20570) or (BST98_RS20565 and BST98_RS20560 and BST98_RS20555 and BST98_RS20585)

10. Arginine succinyltransferase, EC 2.3.1.109
   L-arginine + Succinyl-CoA → CoA + H+ + N2-Succinyl-L-arginine  (cytoplasm)
   Genes: BST98_RS01060

11. Carbamate kinase, EC 2.7.2.2
   ATP + CO2 + Ammonium ⇌ ADP + Carbamoyl phosphate + 2 H+  (cytoplasm)
   Genes: BST98_RS12520 or BST98_RS15935

12. L-Erythro-4-Hydroxyglutamate:2-Oxoglutarate Aminotransferase, EC 2.6.1.1
   2-Oxoglutarate + erythro-4-hydroxy-L-glutamate(1-) → 4-hydroxy-2-oxoglutarate(2-) + L-glutamate  (cytoplasm)
   Genes: BST98_RS19280 or BST98_RS17455 or BST98_RS08805 or BST98_RS04455

13. 2-dehydro-3-deoxy-phosphogluconate aldolase, EC 4.1.2.14
   4-hydroxy-2-oxoglutarate(2-) ⇌ glyoxylate + Pyruvate  (cytoplasm)
   Genes: (BST98_RS19725 or BST98_RS11450) and (BST98_RS11450 or BST98_RS19725)

14. methylthioadenosine nucleosidase, EC 3.2.2.16
   5-Methylthioadenosine + H2O → 5-Methylthio-D-ribose + Adenine  (cytoplasm)
   Genes: BST98_RS12305 and BST98_RS12305

15. L-ProlineNADP+ 5-oxidoreductase, EC 1.5.1.2
   NADP+ + L-proline ⇌ 1-Pyrroline-5-carboxylate + 2 H+ + NADPH  (cytoplasm)
   Genes: BST98_RS02275

16. L-ProlineNAD+ 5-Oxidoreductase, EC 1.5.1.2, 1.5.99.8
   NAD+ + L-proline → 1-Pyrroline-5-carboxylate + 2 H+ + NADH  (cytoplasm)
   Genes: BST98_RS02275

17. Proline Dehydrogenase, EC 1.5.-.-, 1.5.99.8
   FAD + L-proline → 1-Pyrroline-5-carboxylate + FADH2 + H+  (cytoplasm)
   Genes: BST98_RS20220

18. Proline dehydrogenase (trans-4-Hydroxy-L-proline), EC 1.5.99.8
   trans-4-hydroxy-L-proline + FAD ⇌ L-1-Pyrroline-3-hydroxy-5-carboxylate + FADH2 + H+  (cytoplasm)
   Genes: BST98_RS20220

19. Succinylornithine transaminase, EC 2.6.1.81
   2-Oxoglutarate + N2-Succinyl-L-ornithine → L-glutamate + N2-Succinyl-L-glutamate 5-semialdehyde  (cytoplasm)
   Genes: BST98_RS01055

20. Succinylglutamic semialdehyde dehydrogenase, EC 1.2.1.71
   H2O + NAD+ + N2-Succinyl-L-glutamate 5-semialdehyde → 2 H+ + NADH + N2-Succinyl-L-glutamate  (cytoplasm)
   Genes: BST98_RS01065

21. Succinylglutamate desuccinylase, EC 3.5.1.96
   H2O + N2-Succinyl-L-glutamate → L-glutamate + Succinate  (cytoplasm)
   Genes: BST98_RS06430

Subsystem: Arginine and proline metabolism